1386087.3 (emmamglass/PATHGENN): Transport
Organism: Neisseria meningitidis LNP21362
33 reactions.
The model file names no subsystems; reactions are grouped by the subsystem or pathway that their identifiers have in BiGG, VMH, KEGG or MetaCyc, so a group may be only a fragment of its pathway.

1. L-leucine transport via diffusion (extracellular to periplasm)
   L-Leucine [extracellular] => L-Leucine [cytosol]

2. Trans-Rxnbwi-115362.Ce.Maizeexp.Val_Val
   L-Valine [extracellular] => L-Valine [cytosol]

3. manganese transport in via permease (no H+)
   Mn2+ [extracellular] => Mn2+ [cytosol]

4. L-histidine transport via diffusion (extracellular to periplasm)
   L-Histidine [extracellular] => L-Histidine [cytosol]

5. tryptophan uptake
   L-Tryptophan [extracellular] => L-Tryptophan [cytosol]

6. TRANS-RXN0-240.cp
   BIOT [extracellular] => BIOT [cytosol]

7. L-tyrosine transport via diffusion (extracellular to periplasm)
   L-Tyrosine [extracellular] => L-Tyrosine [cytosol]

8. chloride (Cl-1) transport via diffusion (extracellular to periplasm)
   Cl- [extracellular] => Cl- [cytosol]

9. potassium transport via diffusion (extracellular to periplasm), EC 1.A.1.-.-
   K+ [extracellular] => K+ [cytosol]

10. cobalt (Co+2) transport via diffusion (extracellular to periplasm)
   Co2+ [extracellular] => Co2+ [cytosol]

11. Pyridoxine active transporter
   Pyridoxol [extracellular] + H2O [cytosol] + ATP [cytosol] => ADP [cytosol] + Phosphate [cytosol] + H+ [cytosol] + Pyridoxol [cytosol]

12. Riboflavin permease
   Riboflavin [extracellular] => Riboflavin [cytosol]

13. Folate Transport (Plasma Membrane)
   Folate [extracellular] => Folate [cytosol]

14. L-proline transport via diffusion (extracellular to periplasm)
   L-Proline [extracellular] => L-Proline [cytosol]

15. L-isoleucine transport via diffusion (extracellular to periplasm)
   L-Isoleucine [extracellular] => L-Isoleucine [cytosol]

16. Trans-Rxnbwi-115362.Ce.Maizeexp.Lys_Lys
   L-Lysine [extracellular] => L-Lysine [cytosol]

17. L-methionine transport via diffusion (extracellular to periplasm)
   L-Methionine [extracellular] => L-Methionine [cytosol]

18. calcium (Ca+2) transport via diffusion (extracellular to periplasm)
   Ca2+ [extracellular] => Ca2+ [cytosol]

19. phosphate transport via diffusion (extracellular to periplasm)
   Phosphate [extracellular] => Phosphate [cytosol]

20. cytosine transport via diffusion (extracellular to periplasm)
   Cytosine [extracellular] => Cytosine [cytosol]

21. L-arginine transport via diffusion (extracellular to periplasm)
   L-Arginine [extracellular] => L-Arginine [cytosol]

22. Nicotinamide Transport
   Nicotinamide [extracellular] => Nicotinamide [cytosol]

23. magnesium transport in/out via permease (no H+), EC 1.A.35.-.-
   Mg [extracellular] => Mg [cytosol]

24. L-threonine transport via diffusion (extracellular to periplasm)
   L-Threonine [extracellular] => L-Threonine [cytosol]

25. sodium independent glutamine/arginine exchange
   L-Arginine [extracellular] + L-Glutamine [extracellular] => L-Arginine [cytosol] + L-Glutamine [cytosol]

26. D-glucose transport via PEP:Pyr PTS (periplasm)
   D-Glucose [extracellular] + Phosphoenolpyruvate [cytosol] => Pyruvate [cytosol] + D-glucose-6-phosphate [cytosol]

27. Asparagine/Na+ symporter
   L-Asparagine [extracellular] + Na+ [extracellular] => L-Asparagine [cytosol] + Na+ [cytosol]

28. L-cysteine transport via diffusion (extracellular to periplasm)
   L-Cysteine [extracellular] => L-Cysteine [cytosol]

29. Hypoxanthine transport (periplasm)
   HYXN [extracellular] => HYXN [cytosol]

30. glycine transport in via sodium symport (periplasm)
   Glycine [extracellular] + Na+ [extracellular] => Glycine [cytosol] + Na+ [cytosol]

31. L-serine transport via diffusion (extracellular to periplasm)
   L-Serine [extracellular] => L-Serine [cytosol]

32. L-phenylalanine transport via diffusion (extracellular to periplasm)
   L-Phenylalanine [extracellular] => L-Phenylalanine [cytosol]

33. aspartate-glutamate peroxisomal shuttle
   L-Glutamate [extracellular] + L-Aspartate [extracellular] => L-Glutamate [cytosol] + L-Aspartate [cytosol]